One subsystem of 1118060.3 (emmamglass/ProbioticsAndWomensHealth), a genome-scale metabolic model of Enorma massiliensis phI: 11 reactions and 10 genes.
The model file names no subsystems; reactions are grouped by the subsystem or pathway that their identifiers have in BiGG, VMH, KEGG or MetaCyc, so a group may be only a fragment of its pathway.
Gene identifiers with a prefix, such as caer:CSV91_03415, appear to be sequence matches in KEGG and can belong to other species.

- 2-C-methyl-D-erythritol2-4-cyclodiphosphate + 2 Reducedferredoxin + 2 H+ <-> 1-Hydroxy-2-methyl-2-butenyl 4-diphosphate + 2 Oxidizedferredoxin + H2O in the cytosol. (E)-4-hydroxy-3-methylbut-2-en-1-yl-diphosphate:oxidized ferredoxin (EC 1.17.7.1), encoded by caer:CSV91_03415 or azz:DEW08_08080.
- NADH + H+ + 1-Hydroxy-2-methyl-2-butenyl 4-diphosphate -> DMAPP + H2O + NAD in the cytosol. (E)-4-hydroxy-3-methylbut-2-en-1-yl diphosphate reductase (EC 1.17.1.2), encoded by sth:STH1670 or mtho:MOTHE_c13140 or caer:CSV91_03025.
- Isopentenyldiphosphate + DMAPP -> PPi + H+ + Geranyldiphosphate in the cytosol. (2E,6E)-farnesyl diphosphate synthetase (EC 2.5.1.1), encoded by caer:CSV91_06830.
- Geranyldiphosphate + Isopentenyldiphosphate -> Farnesyldiphosphate + PPi + H+ in the cytosol. (2E,6E)-farnesyl diphosphate synthase (EC 2.5.1.10), encoded by caer:CSV91_06830.
- Isopentenyldiphosphate + Farnesyldiphosphate -> Geranylgeranyl diphosphate + PPi + H+ in the cytosol. Trans,Trans-Farnesyl-Diphosphate:Isopentenyl-Diphosphate Farnesyltranstransferase (EC 2.5.1.29), encoded by caer:CSV91_06830.
- Isopentenyldiphosphate <-> DMAPP in the cytosol. Isopentenyl-diphosphate delta3-delta2-isomerase (EC 5.3.3.2), no gene assigned.
- NADPH + H+ + 1-Hydroxy-2-methyl-2-butenyl 4-diphosphate -> Isopentenyldiphosphate + H2O + NADP in the cytosol. (E)-4-hydroxy-3-methylbut-2-en-1-yl diphosphate reductase (EC 1.17.1.2), encoded by sth:STH1670 or mtho:MOTHE_c13140 or caer:CSV91_03025.
- trans,trans,cis-Geranylgeranyl diphosphate + 7 Isopentenyldiphosphate -> 7 PPi + 7 H+ + Bactoprenyl diphosphate in the cytosol. Di-Trans,Poly-Cis-Decaprenyl-Diphosphate:Isopentenyl-Diphosphate (EC 2.5.1.31), encoded by caer:CSV91_03435.
- 2-C-methyl-D-erythritol4-phosphate + NADP <-> 1-deoxy-D-xylulose5-phosphate + NADPH + H+ in the cytosol. 1-Deoxy-D-xylulose-5-phosphate isomeroreductase (EC 1.1.1.267), encoded by caer:CSV91_03425.
- CMP + 2-C-methyl-D-erythritol2-4-cyclodiphosphate -> 2-phospho-4--cytidine5-diphospho-2-C-methyl-D-erythritol in the cytosol. 2-C-methyl-D-erythritol 2,4-cyclodiphosphate synthase (EC 4.6.1.12), encoded by caer:CSV91_05510.
- 4--cytidine5-diphospho-2-C-methyl-D-erythritol + ATP <-> ADP + H+ + 2-phospho-4--cytidine5-diphospho-2-C-methyl-D-erythritol in the cytosol. Cdp-Me Kinase (EC 2.7.1.148), encoded by cgo:Corgl_1399.

Genes: caer:CSV91_03415, azz:DEW08_08080, sth:STH1670, mtho:MOTHE_c13140, caer:CSV91_03025, caer:CSV91_03425, caer:CSV91_05510, caer:CSV91_06830, cgo:Corgl_1399, caer:CSV91_03435

Subsystem: Terpenoid backbone biosynthesis